# Arginine biosynthesis - Burkholderia mallei SAVP1
KEGG pathway bmv00220
Organism: Burkholderia mallei SAVP1 (Prokaryotes > Bacteria > Betaproteobacteria > Burkholderia)
Genes are placed on KEGG's reference pathway by orthology. The organism may not use every step.
Class: Metabolism > Amino acid metabolism

Ornithine biosynthesis, glutamate => ornithine (module M00028, complete in this genome)
1) L-Glutamate => N-Acetyl-L-glutamate. Acetyl-CoA + L-Glutamate <=> CoA + N-Acetyl-L-glutamate (R00259, EC 2.3.1.1). Catalysed by glutamate N-acetyltransferase / amino-acid N-acetyltransferase: argJ (BMASAVP1_A0461); amino-acid N-acetyltransferase: argA (BMASAVP1_A2260).
2) N-Acetyl-L-glutamate => N-Acetyl-L-glutamate 5-phosphate. ATP + N-Acetyl-L-glutamate <=> ADP + N-Acetyl-L-glutamate 5-phosphate (R02649, EC 2.7.2.8). Catalysed by acetylglutamate kinase: argB (BMASAVP1_A2910).
3) N-Acetyl-L-glutamate 5-phosphate => N-Acetyl-L-glutamate 5-semialdehyde. N-Acetyl-L-glutamate 5-semialdehyde + Orthophosphate + NADP+ <=> N-Acetyl-L-glutamate 5-phosphate + NADPH + H+ (R03443, EC 1.2.1.38). Catalysed by N-acetyl-gamma-glutamyl-phosphate reductase: argC-1 (BMASAVP1_A3128), argC-2 (BMASAVP1_A3528).
4) N-Acetyl-L-glutamate 5-semialdehyde => N-Acetylornithine. N-Acetylornithine + 2-Oxoglutarate <=> N-Acetyl-L-glutamate 5-semialdehyde + L-Glutamate (R02283, EC 2.6.1.11). Catalysed by acetylornithine/N-succinyldiaminopimelate aminotransferase: argD (BMASAVP1_A0946).
5) N-Acetylornithine => L-Ornithine. N-Acetylornithine + H2O <=> Acetate + L-Ornithine (R00669, EC 3.5.1.16). Catalysed by acetylornithine deacetylase: argE (BMASAVP1_A1990). Alternatively: N-Acetylornithine + L-Glutamate <=> L-Ornithine + N-Acetyl-L-glutamate (R02282, EC 2.3.1.35). Catalysed by glutamate N-acetyltransferase / amino-acid N-acetyltransferase: argJ.

Arginine biosynthesis, ornithine => arginine (module M00844, complete in this genome)
1) Carbamoyl phosphate + L-Ornithine => L-Citrulline. Carbamoyl phosphate + L-Ornithine <=> Orthophosphate + L-Citrulline (R01398, EC 2.1.3.3). Catalysed by ornithine carbamoyltransferase: arcB (BMASAVP1_A1586), argF (BMASAVP1_A0675).
2) L-Citrulline + L-Aspartate => N-(L-Arginino)succinate. ATP + L-Citrulline + L-Aspartate <=> AMP + Diphosphate + N-(L-Arginino)succinate (R01954, EC 6.3.4.5). Catalysed by argininosuccinate synthase: argG (BMASAVP1_A3032).
3) N-(L-Arginino)succinate => L-Arginine + Fumarate. N-(L-Arginino)succinate <=> Fumarate + L-Arginine (R01086, EC 4.3.2.1). Catalysed by argininosuccinate lyase: argH (BMASAVP1_A2295), BMASAVP1_A2122.

Further reactions
- N-Acetyl-L-citrulline => L-Citrulline. N-Acetyl-L-citrulline + H2O <=> Acetate + L-Citrulline (R09107, EC 3.5.1.16). Catalysed by acetylornithine deacetylase: argE.
- Ammonia => L-Glutamine. ATP + L-Glutamate + Ammonia <=> ADP + Orthophosphate + L-Glutamine (R00253, EC 6.3.1.2). Catalysed by glutamine synthetase: glnA (BMASAVP1_A2253), BMASAVP1_A2355.
- L-Glutamate <=> Ammonia. L-Glutamate + NAD+ + H2O <=> 2-Oxoglutarate + Ammonia + NADH + H+ (R00243, EC 1.4.1.3). Catalysed by glutamate dehydrogenase (NAD(P)+): gdhA (BMASAVP1_A0353).
- Ammonia <=> Carbamoyl phosphate. ATP + Ammonia + HCO3- <=> ADP + Carbamoyl phosphate + H2O (R00150, EC 2.7.2.2). Catalysed by carbamate kinase: arcC (BMASAVP1_A1587).
- L-Glutamate <=> Ammonia. L-Glutamate + NADP+ + H2O <=> 2-Oxoglutarate + Ammonia + NADPH + H+ (R00248, EC 1.4.1.3). Catalysed by glutamate dehydrogenase (NAD(P)+): gdhA.
- L-Arginine <=> L-Citrulline. L-Arginine + H2O <=> L-Citrulline + Ammonia (R00552, EC 3.5.3.6). Catalysed by arginine deiminase: arcA (BMASAVP1_A1585).
- Urea <=> Urea-1-carboxylate. ATP + Urea + HCO3- <=> ADP + Orthophosphate + Urea-1-carboxylate (R00774, EC 6.3.4.6). Catalysed by urea/guanidine carboxylase: BMASAVP1_0896.
- Urea => Ammonia + HCO3-. Urea + 2 H2O <=> HCO3- + 2 Ammonia (R13420, EC 3.5.1.5). Catalysed by urease subunit alpha: ureC (BMASAVP1_A0723); urease subunit beta: ureB (BMASAVP1_A0724); urease subunit gamma: ureA (BMASAVP1_A0725).
- 2-Oxoglutarate => L-Glutamate. L-Alanine + 2-Oxoglutarate <=> Pyruvate + L-Glutamate (R00258, EC 2.6.1.2). Catalysed by alanine-synthesizing transaminase: BMASAVP1_A1876.

Modules complete in this genome
- Ornithine biosynthesis, glutamate => ornithine (M00028)
- Arginine biosynthesis, ornithine => arginine (M00844)
